Amino sugar and nucleotide sugar metabolism in Pasteurella multocida
Subsystem of KBase model GCF_000754275.1, a genome-scale metabolic model of Pasteurella multocida. It holds 14 reactions and 13 genes.
The model file names no subsystems; reactions are grouped by the subsystem or pathway that their identifiers have in BiGG, VMH, KEGG or MetaCyc, so a group may be only a fragment of its pathway.

1. N-Acetylneuraminate pyruvate-lyase (N-acetyl-D-mannosamine-forming) (rxn01322_c0), EC 2.7.1.59, 4.1.3.3, 4.2.1.66
   Neu5Ac <=> Pyruvate + N-Acetyl-D-mannosamine  (cytosol)
   Genes: DR93_RS03165

2. ATP:N-acyl-D-mannosamine 6-phosphotransferase (rxn01951_c0), EC 2.7.1.60
   ATP + N-Acetyl-D-mannosamine <=> ADP + H+ + N-Acetylmannosamine 6-phosphate  (cytosol)
   Genes: DR93_RS03180

3. N-Acetyl-D-glucosamine 6-phosphate 2-epimerase (rxn01506_c0), EC 5.1.3.9
   N-Acetyl-D-glucosamine 6-phosphate <=> N-Acetylmannosamine 6-phosphate  (cytosol)
   Genes: DR93_RS03185

4. CTP:N-acetylneuraminate cytidylyltransferase (rxn00827_c0), EC 2.7.7.43
   CTP + Neu5Ac => PPi + H+ + CMP-N-acetylneuraminate  (cytosol)
   Genes: DR93_RS09235

5. N-Acetyl-D-glucosamine-6-phosphate amidohydrolase (rxn01484_c0), EC 3.5.1.25
   H2O + N-Acetyl-D-glucosamine 6-phosphate <=> Acetate + D-Glucosamine phosphate  (cytosol)
   Genes: DR93_RS08420

6. D-glucosamine-6-phosphate aminohydrolase (ketol isomerizing) (rxn00552_c0), EC 3.5.99.6
   H2O + D-Glucosamine phosphate => NH3 + D-fructose-6-phosphate  (cytosol)
   Genes: DR93_RS08425

7. D-Glucosamine 1-phosphate 1,6-phosphomutase (rxn01485_c0), EC 5.4.2.10
   D-Glucosamine1-phosphate <=> D-Glucosamine phosphate  (cytosol)
   Genes: DR93_RS04360 and DR93_RS05955

8. UDP-N-acetylmuramate:NADP+ oxidoreductase (rxn02285_c0), EC 1.1.1.158, 1.3.1.98
   NADP + UDP-MurNAc <=> NADPH + H+ + UDP-N-acetylglucosamine enolpyruvate  (cytosol)
   Genes: DR93_RS02150

9. Phosphoenolpyruvate:UDP-N-acetyl-D-glucosamine 1-carboxyvinyl-transferase (rxn00461_c0), EC 2.5.1.7
   UDP-N-acetylglucosamine + Phosphoenolpyruvate <=> Phosphate + UDP-N-acetylglucosamine enolpyruvate  (cytosol)
   Genes: DR93_RS09270

10. Acetyl-CoA:D-glucosamine-1-phosphate N-acetyltransferase (rxn03638_c0), EC 2.3.1.157
   Acetyl-CoA + D-Glucosamine1-phosphate => CoA + H+ + N-Acetyl-D-glucosamine1-phosphate  (cytosol)
   Genes: DR93_RS00635

11. UTP:N-acetyl-alpha-D-glucosamine-1-phosphate uridylyltransferase (rxn00293_c0), EC 2.7.7.23
   UTP + N-Acetyl-D-glucosamine1-phosphate <=> PPi + UDP-N-acetylglucosamine  (cytosol)
   Genes: DR93_RS00635

12. UDP-N-acetyl-D-glucosamine 2-epimerase (rxn00292_c0), EC 3.2.1.183, 5.1.3.14
   H2O + UDP-N-acetylglucosamine => UDP + N-Acetyl-D-mannosamine  (cytosol)
   Genes: DR93_RS04710

13. UDP-N-acetyl-D-glucosamine 4-epimerase (rxn00295_c0), EC 5.1.3.2, 5.1.3.7
   UDP-N-acetylglucosamine <=> UDP-N-acetyl-D-galactosamine  (cytosol)
   Genes: DR93_RS08725

14. UDP-N-acetyl-D-glucosamine 2-epimerase (rxn00297_c0), EC 5.1.3.14
   UDP-N-acetylglucosamine <=> UDP-N-acetyl-D-mannosamine  (cytosol)
   Genes: DR93_RS04710

Genes: DR93_RS03165, DR93_RS09235, DR93_RS04710, DR93_RS08725, DR93_RS08420, DR93_RS03180, DR93_RS08425, DR93_RS03185, DR93_RS02150, DR93_RS09270, DR93_RS00635, DR93_RS04360, DR93_RS05955